# Biosynthesis of nucleotide sugars - Mageeibacillus indolicus
KEGG pathway clo01250
Organism: Mageeibacillus indolicus (Prokaryotes > Bacteria > Clostridia > Mageeibacillus)
Derived from the reference map by orthology, which does not show that the pathway is active here.
Class: Pathway map

UDP-MurNAc biosynthesis, Fru-6P => UDP-MurNAc (module M00995, partly present):
(1) D-Fructose 6-phosphate => D-Glucosamine 6-phosphate. Reaction R00768. No gene is listed for this step.
(2) D-Glucosamine 6-phosphate => alpha-D-Glucosamine 1-phosphate. alpha-D-Glucosamine 1-phosphate <=> D-Glucosamine 6-phosphate (R02060, EC 5.4.2.10). Catalysed by phosphoglucosamine mutase: glmM (HMPREF0868_1452).
(3) alpha-D-Glucosamine 1-phosphate => N-Acetyl-alpha-D-glucosamine 1-phosphate. Acetyl-CoA + alpha-D-Glucosamine 1-phosphate <=> CoA + N-Acetyl-alpha-D-glucosamine 1-phosphate (R05332, EC 2.3.1.157). Catalysed by bifunctional UDP-N-acetylglucosamine pyrophosphorylase / glucosamine-1-phosphate N-acetyltransferase: HMPREF0868_0419, HMPREF0868_1608.
(4) N-Acetyl-alpha-D-glucosamine 1-phosphate => UDP-N-acetyl-alpha-D-glucosamine. UTP + N-Acetyl-alpha-D-glucosamine 1-phosphate <=> Diphosphate + UDP-N-acetyl-alpha-D-glucosamine (R00416, EC 2.7.7.23). Catalysed by bifunctional UDP-N-acetylglucosamine pyrophosphorylase / glucosamine-1-phosphate N-acetyltransferase: HMPREF0868_0419, HMPREF0868_1608.
(5) UDP-N-acetyl-alpha-D-glucosamine => UDP-N-acetyl-3-(1-carboxyvinyl)-D-glucosamine. Phosphoenolpyruvate + UDP-N-acetyl-alpha-D-glucosamine <=> UDP-N-acetyl-3-(1-carboxyvinyl)-D-glucosamine + Orthophosphate (R00660, EC 2.5.1.7). Catalysed by UDP-N-acetylglucosamine 1-carboxyvinyltransferase: murA (HMPREF0868_1280).
(6) UDP-N-acetyl-3-(1-carboxyvinyl)-D-glucosamine => UDP-N-acetylmuramate. UDP-N-acetylmuramate + NAD+ <=> UDP-N-acetyl-3-(1-carboxyvinyl)-D-glucosamine + NADH + H+ (R03191, EC 1.3.1.98). Catalysed by UDP-N-acetylmuramate dehydrogenase: murB (HMPREF0868_1263). Alternatively: UDP-N-acetylmuramate + NADP+ <=> UDP-N-acetyl-3-(1-carboxyvinyl)-D-glucosamine + NADPH + H+ (R03192, EC 1.3.1.98). Catalysed by UDP-N-acetylmuramate dehydrogenase: murB.

Further reactions:
  D-Glucose 1-phosphate => dTDP-glucose. dTTP + D-Glucose 1-phosphate <=> Diphosphate + dTDP-glucose (R02328, EC 2.7.7.24). Catalysed by glucose-1-phosphate thymidylyltransferase: HMPREF0868_0708.
  UDP-N-acetyl-2-amino-2-deoxy-D-glucuronate => UDP-2-acetamido-2-deoxy-alpha-D-ribo-hex-3-uluronate. UDP-N-acetyl-2-amino-2-deoxy-D-glucuronate + NAD+ <=> UDP-2-acetamido-2-deoxy-alpha-D-ribo-hex-3-uluronate + NADH + H+ (R10140, EC 1.1.1.335). Catalysed by UDP-N-acetyl-2-amino-2-deoxyglucuronate dehydrogenase: HMPREF0868_0599.
  alpha-D-Glucose 6-phosphate => D-Glucose 1-phosphate. D-Glucose 1-phosphate <=> alpha-D-Glucose 6-phosphate (R00959, EC 5.4.2.2). Catalysed by phosphoglucomutase: HMPREF0868_0355, HMPREF0868_0620.
  UDP-N-acetyl-alpha-D-glucosamine <=> UDP-N-acetyl-D-mannosamine (R00420, EC 5.1.3.14). Catalysed by UDP-N-acetylglucosamine 2-epimerase (non-hydrolysing): HMPREF0868_1600.
  UDP-glucose <=> UDP-alpha-D-galactose (R00291, EC 5.1.3.2). Catalysed by UDP-glucose 4-epimerase: galE (HMPREF0868_1503).
  D-Glucose 1-phosphate => ADP-glucose. ATP + D-Glucose 1-phosphate <=> Diphosphate + ADP-glucose (R00948, EC 2.7.7.27). Catalysed by glucose-1-phosphate adenylyltransferase: glgC (HMPREF0868_0786), glgD (HMPREF0868_0787).
  alpha-D-Glucose 6-phosphate <=> D-Fructose 6-phosphate (R13199, EC 5.3.1.9). Catalysed by glucose-6-phosphate isomerase: pgi (HMPREF0868_0827).
  D-Fructose => D-Fructose 6-phosphate. ATP + D-Fructose <=> ADP + D-Fructose 6-phosphate (R00760, EC 2.7.1.4). Catalysed by fructokinase: HMPREF0868_0814.
